Glycerolipid metabolism in Homo sapiens
Subsystem of blankName (saracardoso/Metabolic_Models), a genome-scale metabolic model of Homo sapiens. It holds 74 reactions and 66 genes.

1. MAR00453, EC 1.1.1.1, 1.1.1.2, 1.1.1.21, 1.1.1.72
   glyceraldehyde + H+ + NADPH ⇌ glycerol + NADP+  (cytosol)
   Genes: AKR1B1 or AKR1A1 or ADH6 or ADH1A or ADH7 or ADH1B or ADH5 or AKR1B10 or ADH4 or ADH1C
   Evidence: PMID 11716357, 6753936, 6815419, 8916913, 9693960
   KEGG R01041; MetaNetX MNXR95711

2. MAR00456, EC 1.2.1.3
   glyceraldehyde + H2O + NAD+ → glycerate + 2 H+ + NADH  (cytosol)
   Genes: ALDH3A2 or ALDH2 or ALDH1B1 or ALDH9A1 or ALDH7A1
   Evidence: PMID 12705826, 170276, 6189823, 6285247, 8155713
   KEGG R01752; MetaNetX MNXR100310 Closed in the default model.

3. MAR00458, EC 1.1.1.1, 1.1.1.2, 1.1.1.21, 1.1.1.72
   glycerol + NADP+ → glyceraldehyde + H+ + NADPH  (mitochondria)
   Genes: AKR1B1 or AKR1A1 or ADH6 or ADH1A or ADH7 or ADH1B or ADH5 or AKR1B10 or ADH4 or ADH1C
   Evidence: PMID 11716357, 6753936, 6815419, 8916913, 9693960
   KEGG R01041; MetaNetX MNXR95711

4. MAR00459, EC 1.2.1.3
   glyceraldehyde + H2O + NAD+ → glycerate + 2 H+ + NADH  (mitochondria)
   Genes: ALDH3A2 or ALDH2 or ALDH1B1 or ALDH9A1 or ALDH7A1
   Evidence: PMID 12705826, 170276, 6189823, 6285247, 8155713
   KEGG R01752; MetaNetX MNXR100310

5. MAR00486, EC 2.3.1.15
   lauroyl-CoA + sn-glycerol-3-phosphate → 1-acylglycerol-3P-laur + CoA  (cytosol)
   Genes: GPAM or GPAT3 or GPAT4 or GPAT2
   Evidence: PMID 12573444, 17170135, 17389595 Closed in the default model.

6. MAR00487, EC 2.3.1.15
   sn-glycerol-3-phosphate + tridecanoyl-CoA → 1-acylglycerol-3P-tridec + CoA  (cytosol)
   Genes: GPAM or GPAT3 or GPAT4 or GPAT2
   Evidence: PMID 12573444, 17170135, 17389595 Closed in the default model.

7. MAR00488, EC 2.3.1.15
   myristoyl-CoA + sn-glycerol-3-phosphate → 1-acylglycerol-3P-myrist + CoA  (cytosol)
   Genes: GPAM or GPAT3 or GPAT4 or GPAT2
   Evidence: PMID 12573444, 17170135, 17389595 Closed in the default model.

8. MAR00489, EC 2.3.1.15
   (9E)-tetradecenoyl-CoA + sn-glycerol-3-phosphate → 1-acylglycerol-3P-9-tetrade + CoA  (cytosol)
   Genes: GPAM or GPAT3 or GPAT4 or GPAT2
   Evidence: PMID 12573444, 17170135, 17389595 Closed in the default model.

9. MAR00490, EC 2.3.1.15
   (7Z)-tetradecenoyl-CoA + sn-glycerol-3-phosphate → 1-acylglycerol-3P-7-tetrade + CoA  (cytosol)
   Genes: GPAM or GPAT3 or GPAT4 or GPAT2
   Evidence: PMID 12573444, 17170135, 17389595 Closed in the default model.

10. MAR00491, EC 2.3.1.15
   5-tetradecenoyl-CoA + sn-glycerol-3-phosphate → 1-acylglycerol-3P-5-tetrade + CoA  (cytosol)
   Genes: GPAM or GPAT3 or GPAT4 or GPAT2
   Evidence: PMID 12573444, 17170135, 17389595 Closed in the default model.

11. MAR00492, EC 2.3.1.15
   pentadecanoyl-CoA + sn-glycerol-3-phosphate → 1-acylglycerol-3P-pentade + CoA  (cytosol)
   Genes: GPAM or GPAT3 or GPAT4 or GPAT2
   Evidence: PMID 12573444, 17170135, 17389595 Closed in the default model.

12. MAR00493, EC 2.3.1.15
   palmitoyl-CoA + sn-glycerol-3-phosphate → 1-acylglycerol-3P-palm + CoA  (cytosol)
   Genes: GPAM or GPAT3 or GPAT4 or GPAT2
   Evidence: PMID 12573444, 17170135, 17389595 Closed in the default model.

13. MAR00494, EC 2.3.1.15
   palmitoleoyl-CoA + sn-glycerol-3-phosphate → 1-acylglycerol-3P-palmn + CoA  (cytosol)
   Genes: GPAM or GPAT3 or GPAT4 or GPAT2
   Evidence: PMID 12573444, 17170135, 17389595 Closed in the default model.

14. MAR00495, EC 2.3.1.15
   7-hexadecenoyl-CoA + sn-glycerol-3-phosphate → 1-acylglycerol-3P-7-hexade + CoA  (cytosol)
   Genes: GPAM or GPAT3 or GPAT4 or GPAT2
   Evidence: PMID 12573444, 17170135, 17389595 Closed in the default model.

15. MAR00496, EC 2.3.1.15
   heptadecanoyl-CoA + sn-glycerol-3-phosphate → 1-acylglycerol-3P-heptade + CoA  (cytosol)
   Genes: GPAM or GPAT3 or GPAT4 or GPAT2
   Evidence: PMID 12573444, 17170135, 17389595 Closed in the default model.

16. MAR00497, EC 2.3.1.15
   (10Z)-heptadecenoyl-CoA + sn-glycerol-3-phosphate → 1-acylglycerol-3P-10-heptade + CoA  (cytosol)
   Genes: GPAM or GPAT3 or GPAT4 or GPAT2
   Evidence: PMID 12573444, 17170135, 17389595 Closed in the default model.

17. MAR00498, EC 2.3.1.15
   9-heptadecenoyl-CoA + sn-glycerol-3-phosphate → 1-acylglycerol-3P-9-heptade + CoA  (cytosol)
   Genes: GPAM or GPAT3 or GPAT4 or GPAT2
   Evidence: PMID 12573444, 17170135, 17389595 Closed in the default model.

18. MAR00499, EC 2.3.1.15
   sn-glycerol-3-phosphate + stearoyl-CoA → 1-acylglycerol-3P-stea + CoA  (cytosol)
   Genes: GPAM or GPAT3 or GPAT4 or GPAT2
   Evidence: PMID 12573444, 17170135, 17389595 Closed in the default model.

19. MAR00500, EC 2.3.1.15
   (13Z)-octadecenoyl-CoA + sn-glycerol-3-phosphate → 1-acylglycerol-3P-13-octade + CoA  (cytosol)
   Genes: GPAM or GPAT3 or GPAT4 or GPAT2
   Evidence: PMID 12573444, 17170135, 17389595 Closed in the default model.

20. MAR00501, EC 2.3.1.15
   cis-vaccenoyl-CoA + sn-glycerol-3-phosphate → 1-acylglycerol-3P-cis-vac + CoA  (cytosol)
   Genes: GPAM or GPAT3 or GPAT4 or GPAT2
   Evidence: PMID 12573444, 17170135, 17389595 Closed in the default model.

21. MAR00502, EC 2.3.1.15
   oleoyl-CoA + sn-glycerol-3-phosphate → 1-acylglycerol-3P-ol + CoA  (cytosol)
   Genes: GPAM or GPAT3 or GPAT4 or GPAT2
   Evidence: PMID 12573444, 17170135, 17389595 Closed in the default model.

22. MAR00503, EC 2.3.1.15
   (9E)-octadecenoyl-CoA + sn-glycerol-3-phosphate → 1-acylglycerol-3P-9-octade + CoA  (cytosol)
   Genes: GPAM or GPAT3 or GPAT4 or GPAT2
   Evidence: PMID 12573444, 17170135, 17389595 Closed in the default model.

23. MAR00504, EC 2.3.1.15
   (7Z)-octadecenoyl-CoA + sn-glycerol-3-phosphate → 1-acylglycerol-3P-7-octade + CoA  (cytosol)
   Genes: GPAM or GPAT3 or GPAT4 or GPAT2
   Evidence: PMID 12573444, 17170135, 17389595 Closed in the default model.

24. MAR00505, EC 2.3.1.15
   (6Z,9Z)-octadecadienoyl-CoA + sn-glycerol-3-phosphate → 1-acylglycerol-3P-6,9-octa + CoA  (cytosol)
   Genes: GPAM or GPAT3 or GPAT4 or GPAT2
   Evidence: PMID 12573444, 17170135, 17389595 Closed in the default model.

25. MAR00506, EC 2.3.1.15
   nonadecanoyl-CoA + sn-glycerol-3-phosphate → 1-acylglycerol-3P-nanode + CoA  (cytosol)
   Genes: GPAM or GPAT3 or GPAT4 or GPAT2 Closed in the default model.

26. MAR00507, EC 2.3.1.15
   eicosanoyl-CoA + sn-glycerol-3-phosphate → 1-acylglycerol-3P-eico + CoA  (cytosol)
   Genes: GPAM or GPAT3 or GPAT4 or GPAT2
   Evidence: PMID 12573444, 17170135, 17389595 Closed in the default model.

27. MAR00508, EC 2.3.1.15
   (13Z)-eicosenoyl-CoA + sn-glycerol-3-phosphate → 1-acylglycerol-3P-13-eicose + CoA  (cytosol)
   Genes: GPAM or GPAT3 or GPAT4 or GPAT2
   Evidence: PMID 12573444, 17170135, 17389595 Closed in the default model.

28. MAR00509, EC 2.3.1.15
   (11Z)-eicosenoyl-CoA + sn-glycerol-3-phosphate → 1-acylglycerol-3P-11-eico + CoA  (cytosol)
   Genes: GPAM or GPAT3 or GPAT4 or GPAT2
   Evidence: PMID 12573444, 17170135, 17389595 Closed in the default model.

29. MAR00510, EC 2.3.1.15
   9-eicosenoyl-CoA + sn-glycerol-3-phosphate → 1-acylglycerol-3P-9-eicose + CoA  (cytosol)
   Genes: GPAM or GPAT3 or GPAT4 or GPAT2
   Evidence: PMID 12573444, 17170135, 17389595 Closed in the default model.

30. MAR00511, EC 2.3.1.15
   (8Z,11Z)-eicosadienoyl-CoA + sn-glycerol-3-phosphate → 1-acylglycerol-3P-8,11-eico + CoA  (cytosol)
   Genes: GPAM or GPAT3 or GPAT4 or GPAT2
   Evidence: PMID 12573444, 17170135, 17389595 Closed in the default model.

31. MAR00512, EC 2.3.1.15
   (5Z,8Z,11Z)-eicosatrienoyl-CoA + sn-glycerol-3-phosphate → 1-acylglycerol-3P-5,8,11-eico + CoA  (cytosol)
   Genes: GPAM or GPAT3 or GPAT4 or GPAT2
   Evidence: PMID 12573444, 17170135, 17389595 Closed in the default model.

32. MAR00513, EC 2.3.1.15
   heneicosanoyl-CoA + sn-glycerol-3-phosphate → 1-acylglycerol-3P-heneico + CoA  (cytosol)
   Genes: GPAM or GPAT3 or GPAT4 or GPAT2 Closed in the default model.

33. MAR00514, EC 2.3.1.15
   docosanoyl-CoA + sn-glycerol-3-phosphate → 1-acylglycerol-3P-docosa + CoA  (cytosol)
   Genes: GPAM or GPAT3 or GPAT4 or GPAT2
   Evidence: PMID 12573444, 17170135, 17389595 Closed in the default model.

34. MAR00515, EC 2.3.1.15
   (13Z)-docosenoyl-CoA + sn-glycerol-3-phosphate → 1-acylglycerol-3P-13-docose + CoA  (cytosol)
   Genes: GPAM or GPAT3 or GPAT4 or GPAT2
   Evidence: PMID 12573444, 17170135, 17389595 Closed in the default model.

35. MAR00516, EC 2.3.1.15
   (11Z)-docosenoyl-CoA + sn-glycerol-3-phosphate → 1-acylglycerol-3P-11-docose + CoA  (cytosol)
   Genes: GPAM or GPAT3 or GPAT4 or GPAT2
   Evidence: PMID 12573444, 17170135, 17389595 Closed in the default model.

36. MAR00517, EC 2.3.1.15
   sn-glycerol-3-phosphate + tricosanoyl-CoA → 1-acylglycerol-3P-trico + CoA  (cytosol)
   Genes: GPAM or GPAT3 or GPAT4 or GPAT2
   Evidence: PMID 12573444, 17170135, 17389595 Closed in the default model.

37. MAR00518, EC 2.3.1.15
   sn-glycerol-3-phosphate + tetracosanoyl-CoA → 1-acylglycerol-3P-tetraco + CoA  (cytosol)
   Genes: GPAM or GPAT3 or GPAT4 or GPAT2
   Evidence: PMID 12573444, 17170135, 17389595 Closed in the default model.

38. MAR00519, EC 2.3.1.15
   (15Z)-tetracosenoyl-CoA + sn-glycerol-3-phosphate → 1-acylglycerol-3P-15-tetra + CoA  (cytosol)
   Genes: GPAM or GPAT3 or GPAT4 or GPAT2
   Evidence: PMID 12573444, 17170135, 17389595 Closed in the default model.

39. MAR00520, EC 2.3.1.15
   hexacosanoyl-CoA + sn-glycerol-3-phosphate → 1-acylglycerol-3P-hexacosa + CoA  (cytosol)
   Genes: GPAM or GPAT3 or GPAT4 or GPAT2
   Evidence: PMID 12573444, 17170135, 17389595 Closed in the default model.

40. MAR00521, EC 2.3.1.15
   hexacosenoyl-CoA + sn-glycerol-3-phosphate → 1-acylglycerol-3P-hexecose + CoA  (cytosol)
   Genes: GPAM or GPAT3 or GPAT4 or GPAT2
   Evidence: PMID 12573444, 17170135, 17389595 Closed in the default model.

41. MAR00522, EC 2.3.1.15
   linolenoyl-CoA + sn-glycerol-3-phosphate → 1-acylglycerol-3P-linolen + CoA  (cytosol)
   Genes: GPAM or GPAT3 or GPAT4 or GPAT2
   Evidence: PMID 12573444, 17170135, 17389595 Closed in the default model.

42. MAR00523, EC 2.3.1.15
   (6Z,9Z,12Z,15Z)-octadecatetraenoyl-CoA + sn-glycerol-3-phosphate → 1-acylglycerol-3P-6,9,12,15-octa + CoA  (cytosol)
   Genes: GPAM or GPAT3 or GPAT4 or GPAT2
   Evidence: PMID 12573444, 17170135, 17389595 Closed in the default model.

43. MAR00524, EC 2.3.1.15
   (8Z,11Z,14Z,17Z)-eicosatetraenoyl-CoA + sn-glycerol-3-phosphate → 1-acylglycerol-3P-8,11,14,17-eico + CoA  (cytosol)
   Genes: GPAM or GPAT3 or GPAT4 or GPAT2
   Evidence: PMID 12573444, 17170135, 17389595 Closed in the default model.

44. MAR00525, EC 2.3.1.15
   (5Z,8Z,11Z,14Z,17Z)-eicosapentaenoyl-CoA + sn-glycerol-3-phosphate → 1-acylglycerol-3P-5,8,11,14,17-eico + CoA  (cytosol)
   Genes: GPAM or GPAT3 or GPAT4 or GPAT2
   Evidence: PMID 12573444, 17170135, 17389595 Closed in the default model.

45. MAR00526, EC 2.3.1.15
   (7Z,10Z,13Z,16Z,19Z)-docosapentaenoyl-CoA + sn-glycerol-3-phosphate → 1-acylglycerol-3P-7,10,13,16,19-docosa + CoA  (cytosol)
   Genes: GPAM or GPAT3 or GPAT4 or GPAT2
   Evidence: PMID 12573444, 17170135, 17389595 Closed in the default model.

46. MAR00527, EC 2.3.1.15
   (9Z,12Z,15Z,18Z,21Z)-tetracosapentaenoyl-CoA + sn-glycerol-3-phosphate → 1-acylglycerol-3P-9,12,15,18,21-tetra + CoA  (cytosol)
   Genes: GPAM or GPAT3 or GPAT4 or GPAT2
   Evidence: PMID 12573444, 17170135, 17389595 Closed in the default model.

47. MAR00528, EC 2.3.1.15
   (6Z,9Z,12Z,15Z,18Z,21Z)-tetracosahexaenoyl-CoA + sn-glycerol-3-phosphate → 1-acylglycerol-3P-6,9,12,15,18,21-tetra + CoA  (cytosol)
   Genes: GPAM or GPAT3 or GPAT4 or GPAT2
   Evidence: PMID 12573444, 17170135, 17389595 Closed in the default model.

48. MAR00529, EC 2.3.1.15
   (4Z,7Z,10Z,13Z,16Z,19Z)-docosahexaenoyl-CoA + sn-glycerol-3-phosphate → 1-acylglycerol-3P-4,7,10,13,16,19-doco + CoA  (cytosol)
   Genes: GPAM or GPAT3 or GPAT4 or GPAT2
   Evidence: PMID 12573444, 17170135, 17389595 Closed in the default model.

49. MAR00530, EC 2.3.1.15
   (11Z,14Z,17Z)-eicosatrienoyl-CoA + sn-glycerol-3-phosphate → 1-acylglycerol-3P-11,14,17-eico + CoA  (cytosol)
   Genes: GPAM or GPAT3 or GPAT4 or GPAT2
   Evidence: PMID 12573444, 17170135, 17389595 Closed in the default model.

50. MAR00531, EC 2.3.1.15
   13,16,19-docosatrienoyl-CoA + sn-glycerol-3-phosphate → 1-acylglycerol-3P-13,16,19-doco + CoA  (cytosol)
   Genes: GPAM or GPAT3 or GPAT4 or GPAT2
   Evidence: PMID 12573444, 17170135, 17389595 Closed in the default model.

51. MAR00532, EC 2.3.1.15
   10,13,16,19-docosatetraenoyl-CoA + sn-glycerol-3-phosphate → 1-acylglycerol-3P-10,13,16,19-doco + CoA  (cytosol)
   Genes: GPAM or GPAT3 or GPAT4 or GPAT2
   Evidence: PMID 12573444, 17170135, 17389595 Closed in the default model.

52. MAR00533, EC 2.3.1.15
   12,15,18,21-tetracosatetraenoyl-CoA + sn-glycerol-3-phosphate → 1-acylglycerol-3P-12,15,18,21-tetra + CoA  (cytosol)
   Genes: GPAM or GPAT3 or GPAT4 or GPAT2
   Evidence: PMID 12573444, 17170135, 17389595 Closed in the default model.

53. MAR00534, EC 2.3.1.15
   linoleoyl-CoA + sn-glycerol-3-phosphate → 1-acylglycerol-3P-lin + CoA  (cytosol)
   Genes: GPAM or GPAT3 or GPAT4 or GPAT2
   Evidence: PMID 12573444, 17170135, 17389595 Closed in the default model.

54. MAR00535, EC 2.3.1.15
   gamma-linolenoyl-CoA + sn-glycerol-3-phosphate → 1-acylglycerol-3P-gamma-lin + CoA  (cytosol)
   Genes: GPAM or GPAT3 or GPAT4 or GPAT2
   Evidence: PMID 12573444, 17170135, 17389595 Closed in the default model.

55. MAR00536, EC 2.3.1.15
   dihomo-gamma-linolenoyl-CoA + sn-glycerol-3-phosphate → 1-acylglycerol-3P-dihomo-gamma + CoA  (cytosol)
   Genes: GPAM or GPAT3 or GPAT4 or GPAT2
   Evidence: PMID 12573444, 17170135, 17389595 Closed in the default model.

56. MAR00537, EC 2.3.1.15
   arachidonyl-CoA + sn-glycerol-3-phosphate → 1-acylglycerol-3P-arach + CoA  (cytosol)
   Genes: GPAM or GPAT3 or GPAT4 or GPAT2
   Evidence: PMID 12573444, 17170135, 17389595 Closed in the default model.

57. MAR00538, EC 2.3.1.15
   (7Z,10Z,13Z,16Z)-docosatetraenoyl-CoA + sn-glycerol-3-phosphate → 1-acylglycerol-3P-7,10,13,16-docosa + CoA  (cytosol)
   Genes: GPAM or GPAT3 or GPAT4 or GPAT2
   Evidence: PMID 12573444, 17170135, 17389595 Closed in the default model.

58. MAR00539, EC 2.3.1.15
   (9Z,12Z,15Z,18Z)-tetracosatetraenoyl-CoA + sn-glycerol-3-phosphate → 1-acylglycerol-3P-9,12,15,18-tetraco + CoA  (cytosol)
   Genes: GPAM or GPAT3 or GPAT4 or GPAT2
   Evidence: PMID 12573444, 17170135, 17389595 Closed in the default model.

59. MAR00540, EC 2.3.1.15
   (6Z,9Z,12Z,15Z,18Z)-tetracosapentaenoyl-CoA + sn-glycerol-3-phosphate → 1-acylglycerol-3P-6,9,12,15,18-tetraco + CoA  (cytosol)
   Genes: GPAM or GPAT3 or GPAT4 or GPAT2
   Evidence: PMID 12573444, 17170135, 17389595 Closed in the default model.

60. MAR00541, EC 2.3.1.15
   (4Z,7Z,10Z,13Z,16Z)-docosapentaenoyl-CoA + sn-glycerol-3-phosphate → 1-acylglycerol-3P-4,7,10,13,16-docosa + CoA  (cytosol)
   Genes: GPAM or GPAT3 or GPAT4 or GPAT2
   Evidence: PMID 12573444, 17170135, 17389595 Closed in the default model.

61. MAR00542, EC 2.3.1.15
   (11Z,14Z)-eicosadienoyl-CoA + sn-glycerol-3-phosphate → 1-acylglycerol-3P-11,14-eicosa + CoA  (cytosol)
   Genes: GPAM or GPAT3 or GPAT4 or GPAT2
   Evidence: PMID 12573444, 17170135, 17389595 Closed in the default model.

62. MAR00543, EC 2.3.1.15
   (13Z,16Z)-docosadienoyl-CoA + sn-glycerol-3-phosphate → 1-acylglycerol-3P-13,16-docosa + CoA  (cytosol)
   Genes: GPAM or GPAT3 or GPAT4 or GPAT2
   Evidence: PMID 12573444, 17170135, 17389595 Closed in the default model.

63. MAR00544, EC 2.3.1.15
   10,13,16-docosatrienoyl-CoA + sn-glycerol-3-phosphate → 1-acylglycerol-3P-10,13,16-docosa + CoA  (cytosol)
   Genes: GPAM or GPAT3 or GPAT4 or GPAT2
   Evidence: PMID 12573444, 17170135, 17389595 Closed in the default model.

64. MAR00673, EC 2.7.1.94
   1-acylglycerol-LD-TG1 pool + ATP → ADP + H+ + 1-acylglycerol-3P pool  (cytosol)
   Genes: AGK
   KEGG R02757; MetaNetX MNXR107708

65. MAR00588, EC 2.3.1.51
   1-acylglycerol-3P pool + acyl-CoA pool → CoA + phosphatidate-LD-TAG pool  (cytosol)
   Genes: ABHD5 or AGPAT4 or MBOAT2 or AGPAT5 or AGPAT3 or AGPAT2 or MBOAT1 or LCLAT1 or AGPAT1
   Evidence: PMID 16620771
   KEGG R02241 Closed in the default model.

66. MAR00596, EC 3.1.3.4
   H2O + phosphatidate-LD-TAG pool → 1,2-diacylglycerol-LD-TAG pool + Pi  (cytosol)
   Genes: PLPP1 or LPIN2 or PLPPR2 or PLPPR4 or PLPPR3 or LPIN3 or LPIN1 or PLPP2 or PLPP5 or PLPP3 or PLPP4
   Evidence: PMID 15258914, 8403799
   KEGG R02239 Closed in the default model.

67. MAR00674, EC 2.7.1.94
   1-acylglycerol-LD-PC pool + ATP → ADP + H+ + 1-acylglycerol-3P pool  (cytosol)
   Genes: AGK
   KEGG R02757

68. MAR00675, EC 2.7.1.94
   1-acylglycerol-LD-PE pool + ATP → ADP + H+ + 1-acylglycerol-3P pool  (cytosol)
   Genes: AGK
   KEGG R02757

69. MAR00676, EC 2.7.1.94
   1-acylglycerol-LD-PS pool + ATP → ADP + H+ + 1-acylglycerol-3P pool  (cytosol)
   Genes: AGK
   KEGG R02757

70. MAR00677, EC 2.7.1.94
   1-acylglycerol-LD-PI pool + ATP → ADP + H+ + 1-acylglycerol-3P pool  (cytosol)
   Genes: AGK
   KEGG R02757

71. MAR00678, EC 2.7.1.94
   1-acylglycerol-LD-SM pool + ATP → ADP + H+ + 1-acylglycerol-3P pool  (cytosol)
   Genes: AGK
   KEGG R02757

72. MAR04296, EC 4.2.3.2
   ethanolamine-phosphate + H2O → acetaldehyde + H+ + NH3 + Pi  (cytosol)
   Genes: ETNPPL
   Evidence: PMID 5498429
   Rhea 17890, 17889; KEGG R00748; MetaNetX MNXR105311 Closed in the default model.

73. MAR04390, EC 3.1.3.1
   DHAP + H2O → glycerone + Pi  (extracellular)
   Genes: ALPL or ALPP or ALPG or ALPI
   Evidence: PMID 1730777, 3042787
   KEGG R01010; MetaNetX MNXR95764 Closed in the default model.

74. MAR05254, EC 3.1.1.4
   H2O + PC-LD pool → 2-lysolecithin pool + H+ + fatty acid pool  (lysosome)
   Genes: PLA2G10 or PLA2G3 or PLA2G4C or PLA2G4A or PLA2G2D or PLA2G12A or PLA2G5 or PLA2G12B or PLA2G2F or PLA2G4D or PLB1 or PLA2G4F or JMJD7-PLA2G4B or PLA2G1B or PLAAT3 or PLA2G6 or PLA2G2C or PLA2G4E or PLA2G2A or PLA2G2E or PLA2G4B
   Evidence: PMID 11275266, 14744027, 7356635
   KEGG R01315 Closed in the default model.